. (ModelSEED/MicrobiomeNotebooks): Riboflavin metabolism
Organism: Slackia exigua ATCC 700122
6 reactions and 1 gene.
The model file names no subsystems; reactions are grouped by the subsystem or pathway that their identifiers have in BiGG, VMH, KEGG or MetaCyc, so a group may be only a fragment of its pathway.

1. ATP:riboflavin 5'-phosphotransferase, EC 2.7.1.26
   ATP + Riboflavin <=> ADP + FMN + H+  (cytosol)
   Genes: BMFKAM_03640

2. ATP:FMN adenylyltransferase, EC 2.7.7.2
   ATP + FMN => PPi + FAD  (cytosol)
   Genes: BMFKAM_03640

3. GTP 7,8-8,9-dihydrolase (diphosphate-forming), EC 3.5.4.25
   3 H2O + GTP => 2,5-Diamino-6-(5'-phosphoribosylamino)-4-pyrimidineone + PPi + Formate + 3 H+  (cytosol)

4. 2,5-Diamino-6-hydroxy-4-(5-phosphoribosylamino)-pyrimidine 2-aminohydrolase, EC 3.5.4.26
   H2O + H+ + 2,5-Diamino-6-(5'-phosphoribosylamino)-4-pyrimidineone => 5-Amino-6--5-phosphoribosylaminouracil + NH3  (cytosol)

5. 5-amino-6-(5-phosphoribitylamino)uracil:NADP+ 1'-oxidoreductase, EC 1.1.1.193
   NADPH + H+ + 5-Amino-6--5-phosphoribosylaminouracil => NADP + 5-Amino-6--5-phosphoribitylaminouracil  (cytosol)

6. pyrimidine phosphatase, EC 3.1.3.-, 3.1.3.104
   5-Amino-6--5-phosphoribitylaminouracil + H2O => 4--1-D-Ribitylamino-5-aminouracil + Phosphate  (cytosol)